One subsystem of AGORA2 Enterococcus faecalis CH188, a genome-scale metabolic model of Enterococcus faecalis CH188, version 2.01: 117 reactions and 7 genes.

reaction | equation | compartment | EC | gene rule | PMID
2-methylpropionyl-ACPmalonyl-[acyl-carrier-protein] C-acyltransferase (decarboxylating) | 2-methylpropionyl-ACP,isobutyryl-ACP + proton + Malonyl-[acyl-carrier protein] => 4-methyl-3-oxo-pentanoyl-ACP + acyl carrier protein + Carbon dioxide | cytosol | 2.3.1.41 | EFNG_RS17790 and (EFNG_RS06145 or EFNG_RS17765) | -
4-methyl-3-oxo-pentanoyl-ACPNADP+ oxidoreductase | 4-methyl-3-oxo-pentanoyl-ACP + proton + Nicotinamide adenine dinucleotide phosphate - reduced <=> 4-methyl-3-hydroxy-pentanoyl-ACP + Nicotinamide adenine dinucleotide phosphate | cytosol | 1.1.1.100 | EFNG_RS17770 | -
3-methylbutanoyl-ACPmalonyl-[acyl-carrier-protein] C-acyltransferase (decarboxylating) | 3-methylbutanoyl-ACP,isovaleryl-ACP + proton + Malonyl-[acyl-carrier protein] => 5-methyl-3-oxo-hexanoyl-ACP + acyl carrier protein + Carbon dioxide | cytosol | 2.3.1.41 | (EFNG_RS06145 or EFNG_RS17765) and EFNG_RS17790 | -
5-methyl-3-oxo-hexanoyl-ACPNADP+ oxidoreductase | 5-methyl-3-oxo-hexanoyl-ACP + proton + Nicotinamide adenine dinucleotide phosphate - reduced <=> 5-methyl-3-hydroxy-hexanoyl-ACP + Nicotinamide adenine dinucleotide phosphate | cytosol | 1.1.1.100 | EFNG_RS17770 | -
5-methyl-3-hydroxy-hexanoyl-ACP hydro-lyase | 5-methyl-3-hydroxy-hexanoyl-ACP => 5-methyl-trans-hex-2-enoyl-ACP + Water | cytosol | 4.2.1.59 | - | -
5-methyl-trans-hex-2-enoyl-ACPNAD+ oxidoreductase (A-specific) | 5-methyl-trans-hex-2-enoyl-ACP + proton + Nicotinamide adenine dinucleotide - reduced => 5-methyl-hexanoyl-ACP + Nicotinamide adenine dinucleotide | cytosol | 1.3.1.9 | EFNG_RS06140 | -
5-methyl-hexanoyl-ACPmalonyl-[acyl-carrier-protein] C-acyltransferase (decarboxylating) | 5-methyl-hexanoyl-ACP + proton + Malonyl-[acyl-carrier protein] => 7-methyl-3-oxo-octanoyl-ACP + acyl carrier protein + Carbon dioxide | cytosol | 2.3.1.41 | (EFNG_RS17765 or EFNG_RS06145) and EFNG_RS17790 | -
7-methyl-3-oxo-octanoyl-ACPNADP+ oxidoreductase | 7-methyl-3-oxo-octanoyl-ACP + proton + Nicotinamide adenine dinucleotide phosphate - reduced <=> 7-methyl-3-hydroxy-octanoyl-ACP + Nicotinamide adenine dinucleotide phosphate | cytosol | 1.1.1.100 | EFNG_RS17770 | -
7-methyl-3-hydroxy-octanoyl-ACP hydro-lyase | 7-methyl-3-hydroxy-octanoyl-ACP => 7-methyl-trans-oct-2-enoyl-ACP + Water | cytosol | 4.2.1.59 | - | -
7-methyl-trans-oct-2-enoyl-ACPNAD+ oxidoreductase (A-specific) | 7-methyl-trans-oct-2-enoyl-ACP + proton + Nicotinamide adenine dinucleotide - reduced => 7-methyl-octanoyl-ACP + Nicotinamide adenine dinucleotide | cytosol | 1.3.1.9 | EFNG_RS06140 | -
7-methyl-octanoyl-ACPmalonyl-[acyl-carrier-protein] C-acyltransferase (decarboxylating) | 7-methyl-octanoyl-ACP + proton + Malonyl-[acyl-carrier protein] => 9-methyl-3-oxo-decanoyl-ACP + acyl carrier protein + Carbon dioxide | cytosol | 2.3.1.41 | (EFNG_RS17765 or EFNG_RS06145) and EFNG_RS17790 | -
9-methyl-3-oxo-decanoyl-ACPNADP+ oxidoreductase | 9-methyl-3-oxo-decanoyl-ACP + proton + Nicotinamide adenine dinucleotide phosphate - reduced <=> 9-methyl-3-hydroxy-decanoyl-ACP + Nicotinamide adenine dinucleotide phosphate | cytosol | 1.1.1.100 | EFNG_RS17770 | -
9-methyl-3-hydroxy-decanoyl-ACP hydro-lyase | 9-methyl-3-hydroxy-decanoyl-ACP => 9-methyl-trans-dec-2-enoyl-ACP + Water | cytosol | 4.2.1.59 | - | -
9-methyl-trans-dec-2-enoyl-ACPNAD+ oxidoreductase (A-specific) | 9-methyl-trans-dec-2-enoyl-ACP + proton + Nicotinamide adenine dinucleotide - reduced => 9-methyl-decanoyl-ACP + Nicotinamide adenine dinucleotide | cytosol | 1.3.1.9 | EFNG_RS06140 | -
9-methyl-decanoyl-ACPmalonyl-[acyl-carrier-protein] C-acyltransferase (decarboxylating) | 9-methyl-decanoyl-ACP + proton + Malonyl-[acyl-carrier protein] => 11-methyl-3-oxo-dodecanoyl-ACP + acyl carrier protein + Carbon dioxide | cytosol | 2.3.1.41 | (EFNG_RS06145 or EFNG_RS17765) and EFNG_RS17790 | -
11-methyl-3-oxo-dodecanoyl-ACPNADP+ oxidoreductase | 11-methyl-3-oxo-dodecanoyl-ACP + proton + Nicotinamide adenine dinucleotide phosphate - reduced <=> 11-methyl-3-hydroxy-dodecanoyl-ACP + Nicotinamide adenine dinucleotide phosphate | cytosol | 1.1.1.100 | EFNG_RS17770 | -
11-methyl-3-hydroxy-dodecanoyl-ACP hydro-lyase | 11-methyl-3-hydroxy-dodecanoyl-ACP => 11-methyl-trans-dodec-2-enoyl-ACP + Water | cytosol | 4.2.1.59 | - | -
11-methyl-trans-dodec-2-enoyl-ACPNAD+ oxidoreductase (A-specific) | 11-methyl-trans-dodec-2-enoyl-ACP + proton + Nicotinamide adenine dinucleotide - reduced => 11-methyl-dodecanoyl-ACP + Nicotinamide adenine dinucleotide | cytosol | 1.3.1.9 | EFNG_RS06140 | -
11-methyl-dodecanoyl-ACPmalonyl-[acyl-carrier-protein] C-acyltransferase (decarboxylating) | 11-methyl-dodecanoyl-ACP + proton + Malonyl-[acyl-carrier protein] => 13-methyl-3-oxo-tetra-decanoyl-ACP + acyl carrier protein + Carbon dioxide | cytosol | 2.3.1.41 | (EFNG_RS17765 or EFNG_RS06145) and EFNG_RS17790 | -
13-methyl-3-oxo-tetra-decanoyl-ACPNADP+ oxidoreductase | 13-methyl-3-oxo-tetra-decanoyl-ACP + proton + Nicotinamide adenine dinucleotide phosphate - reduced <=> 13-methyl-3-hydroxy-tetra-decanoyl-ACP + Nicotinamide adenine dinucleotide phosphate | cytosol | 1.1.1.100 | EFNG_RS17770 | -
13-methyl-3-hydroxy-tetra-decanoyl-ACP hydro-lyase | 13-methyl-3-hydroxy-tetra-decanoyl-ACP => 13-methyl-trans-tetra-dec-2-enoyl-ACP + Water | cytosol | 4.2.1.59 | - | -
13-methyl-trans-tetra-dec-2-enoyl-ACPNAD+ oxidoreductase (A-specific) | 13-methyl-trans-tetra-dec-2-enoyl-ACP + proton + Nicotinamide adenine dinucleotide - reduced => 13-methyl-tetra-decanoyl-ACP + Nicotinamide adenine dinucleotide | cytosol | 1.3.1.9 | EFNG_RS06140 | -
13-methyl-tetra-decanoyl-ACPmalonyl-[acyl-carrier-protein] C-acyltransferase (decarboxylating) | 13-methyl-tetra-decanoyl-ACP + proton + Malonyl-[acyl-carrier protein] => 15-methyl-3-oxo-hexa-decanoyl-ACP + acyl carrier protein + Carbon dioxide | cytosol | 2.3.1.41 | (EFNG_RS06145 or EFNG_RS17765) and EFNG_RS17790 | -
15-methyl-3-oxo-hexa-decanoyl-ACPNADP+ oxidoreductase | 15-methyl-3-oxo-hexa-decanoyl-ACP + proton + Nicotinamide adenine dinucleotide phosphate - reduced <=> 15-methyl-3-hydroxy-hexa-decanoyl-ACP + Nicotinamide adenine dinucleotide phosphate | cytosol | 1.1.1.100 | EFNG_RS17770 | -
15-methyl-3-hydroxy-hexa-decanoyl-ACP hydro-lyase | 15-methyl-3-hydroxy-hexa-decanoyl-ACP => 15-methyl-trans-hexa-dec-2-enoyl-ACP + Water | cytosol | 4.2.1.59 | - | -
15-methyl-trans-hexa-dec-2-enoyl-ACPNAD+ oxidoreductase (A-specific) | 15-methyl-trans-hexa-dec-2-enoyl-ACP + proton + Nicotinamide adenine dinucleotide - reduced => 15-methyl-hexa-decanoyl-ACP + Nicotinamide adenine dinucleotide | cytosol | 1.3.1.9 | EFNG_RS06140 | -
4-methyl-3-oxo-hexanoyl-ACPmalonyl-[acyl-carrier-protein] C-acyltransferase (decarboxylating) | 2-methylbutanoyl-ACP,2-methylbutyryl-ACP + proton + Malonyl-[acyl-carrier protein] => 4-methyl-3-oxo-hexanoyl-ACP + acyl carrier protein + Carbon dioxide | cytosol | 2.3.1.41 | EFNG_RS17790 and (EFNG_RS17765 or EFNG_RS06145) | -
4-methyl-3-oxo-hexanoyl-ACPNADP+ oxidoreductase | 4-methyl-3-oxo-hexanoyl-ACP + proton + Nicotinamide adenine dinucleotide phosphate - reduced <=> 4-methyl-3-hydroxy-hexanoyl-ACP + Nicotinamide adenine dinucleotide phosphate | cytosol | 1.1.1.100 | EFNG_RS17770 | -
4-methyl-3-hydroxy-hexanoyl-ACP hydro-lyase | 4-methyl-3-hydroxy-hexanoyl-ACP => 4-methyl-trans-hex-2-enoyl-ACP + Water | cytosol | 4.2.1.59 | - | -
4-methyl-trans-hex-2-enoyl-ACPNAD+ oxidoreductase (A-specific) | 4-methyl-trans-hex-2-enoyl-ACP + proton + Nicotinamide adenine dinucleotide - reduced => 4-methyl-hexanoyl-ACP + Nicotinamide adenine dinucleotide | cytosol | 1.3.1.9 | EFNG_RS06140 | -
4-methyl-hexanoyl-ACPmalonyl-[acyl-carrier-protein] C-acyltransferase (decarboxylating) | 4-methyl-hexanoyl-ACP + proton + Malonyl-[acyl-carrier protein] => 6-methyl-3-oxo-octanoyl-ACP + acyl carrier protein + Carbon dioxide | cytosol | 2.3.1.41 | EFNG_RS17790 and (EFNG_RS06145 or EFNG_RS17765) | -
6-methyl-3-oxo-octanoyl-ACPNADP+ oxidoreductase | 6-methyl-3-oxo-octanoyl-ACP + proton + Nicotinamide adenine dinucleotide phosphate - reduced <=> 6-methyl-3-hydroxy-octanoyl-ACP + Nicotinamide adenine dinucleotide phosphate | cytosol | 1.1.1.100 | EFNG_RS17770 | -
6-methyl-3-hydroxy-octanoyl-ACP hydro-lyase | 6-methyl-3-hydroxy-octanoyl-ACP => 6-methyl-trans-oct-2-enoyl-ACP + Water | cytosol | 4.2.1.59 | - | -
6-methyl-trans-oct-2-enoyl-ACPNAD+ oxidoreductase (A-specific) | 6-methyl-trans-oct-2-enoyl-ACP + proton + Nicotinamide adenine dinucleotide - reduced => 6-methyl-octanoyl-ACP + Nicotinamide adenine dinucleotide | cytosol | 1.3.1.9 | EFNG_RS06140 | -
6-methyl-octanoyl-ACPmalonyl-[acyl-carrier-protein] C-acyltransferase (decarboxylating) | 6-methyl-octanoyl-ACP + proton + Malonyl-[acyl-carrier protein] => 8-methyl-3-oxo-decanoyl-ACP + acyl carrier protein + Carbon dioxide | cytosol | 2.3.1.41 | EFNG_RS17790 and (EFNG_RS17765 or EFNG_RS06145) | -
8-methyl-3-oxo-decanoyl-ACPNADP+ oxidoreductase | 8-methyl-3-oxo-decanoyl-ACP + proton + Nicotinamide adenine dinucleotide phosphate - reduced <=> 8-methyl-3-hydroxy-decanoyl-ACP + Nicotinamide adenine dinucleotide phosphate | cytosol | 1.1.1.100 | EFNG_RS17770 | -
8-methyl-3-hydroxy-decanoyl-ACP hydro-lyase | 8-methyl-3-hydroxy-decanoyl-ACP => 8-methyl-trans-dec-2-enoyl-ACP + Water | cytosol | 4.2.1.59 | - | -
8-methyl-trans-dec-2-enoyl-ACPNAD+ oxidoreductase (A-specific) | 8-methyl-trans-dec-2-enoyl-ACP + proton + Nicotinamide adenine dinucleotide - reduced => 8-methyl-decanoyl-ACP + Nicotinamide adenine dinucleotide | cytosol | 1.3.1.9 | EFNG_RS06140 | -
8-methyl-decanoyl-ACPmalonyl-[acyl-carrier-protein] C-acyltransferase (decarboxylating) | 8-methyl-decanoyl-ACP + proton + Malonyl-[acyl-carrier protein] => 10-methyl-3-oxo-dodecanoyl-ACP + acyl carrier protein + Carbon dioxide | cytosol | 2.3.1.41 | EFNG_RS17790 and (EFNG_RS06145 or EFNG_RS17765) | -
10-methyl-3-oxo-dodecanoyl-ACPNADP+ oxidoreductase | 10-methyl-3-oxo-dodecanoyl-ACP + proton + Nicotinamide adenine dinucleotide phosphate - reduced <=> 10-methyl-3-hydroxy-dodecanoyl-ACP + Nicotinamide adenine dinucleotide phosphate | cytosol | 1.1.1.100 | EFNG_RS17770 | -
10-methyl-3-hydroxy-dodecanoyl-ACP hydro-lyase | 10-methyl-3-hydroxy-dodecanoyl-ACP => 10-methyl-trans-dodec-2-enoyl-ACP + Water | cytosol | 4.2.1.59 | - | -
10-methyl-trans-dodec-2-enoyl-ACPNAD+ oxidoreductase (A-specific) | 10-methyl-trans-dodec-2-enoyl-ACP + proton + Nicotinamide adenine dinucleotide - reduced => 10-methyl-dodecanoyl-ACP + Nicotinamide adenine dinucleotide | cytosol | 1.3.1.9 | EFNG_RS06140 | -
10-methyl-dodecanoyl-ACPmalonyl-[acyl-carrier-protein] C-acyltransferase (decarboxylating) | 10-methyl-dodecanoyl-ACP + proton + Malonyl-[acyl-carrier protein] => 12-methyl-3-oxo-tetra-decanoyl-ACP + acyl carrier protein + Carbon dioxide | cytosol | 2.3.1.41 | (EFNG_RS06145 or EFNG_RS17765) and EFNG_RS17790 | -
12-methyl-3-oxo-tetra-decanoyl-ACPNADP+ oxidoreductase | 12-methyl-3-oxo-tetra-decanoyl-ACP + proton + Nicotinamide adenine dinucleotide phosphate - reduced <=> 12-methyl-3-hydroxy-tetra-decanoyl-ACP + Nicotinamide adenine dinucleotide phosphate | cytosol | 1.1.1.100 | EFNG_RS17770 | -
12-methyl-3-hydroxy-tetra-decanoyl-ACP hydro-lyase | 12-methyl-3-hydroxy-tetra-decanoyl-ACP => 12-methyl-trans-tetra-dec-2-enoyl-ACP + Water | cytosol | 4.2.1.59 | - | -
12-methyl-trans-tetra-dec-2-enoyl-ACPNAD+ oxidoreductase (A-specific) | 12-methyl-trans-tetra-dec-2-enoyl-ACP + proton + Nicotinamide adenine dinucleotide - reduced => 12-methyl-tetra-decanoyl-ACP + Nicotinamide adenine dinucleotide | cytosol | 1.3.1.9 | EFNG_RS06140 | -
12-methyl-tetra-decanoyl-ACPmalonyl-[acyl-carrier-protein] C-acyltransferase (decarboxylating) | 12-methyl-tetra-decanoyl-ACP + proton + Malonyl-[acyl-carrier protein] => 14-methyl-3-oxo-hexa-decanoyl-ACP + acyl carrier protein + Carbon dioxide | cytosol | 2.3.1.41 | (EFNG_RS06145 or EFNG_RS17765) and EFNG_RS17790 | -
14-methyl-3-oxo-hexa-decanoyl-ACPNADP+ oxidoreductase | 14-methyl-3-oxo-hexa-decanoyl-ACP + proton + Nicotinamide adenine dinucleotide phosphate - reduced <=> 14-methyl-3-hydroxy-hexa-decanoyl-ACP + Nicotinamide adenine dinucleotide phosphate | cytosol | 1.1.1.100 | EFNG_RS17770 | -
14-methyl-3-hydroxy-hexa-decanoyl-ACP hydro-lyase | 14-methyl-3-hydroxy-hexa-decanoyl-ACP => 14-methyl-trans-hexa-dec-2-enoyl-ACP + Water | cytosol | 4.2.1.59 | - | -
14-methyl-trans-hexa-dec-2-enoyl-ACPNAD+ oxidoreductase (A-specific) | 14-methyl-trans-hexa-dec-2-enoyl-ACP + proton + Nicotinamide adenine dinucleotide - reduced => 14-methyl-hexa-decanoyl-ACP + Nicotinamide adenine dinucleotide | cytosol | 1.3.1.9 | EFNG_RS06140 | -
10-methyl-trans-undec-2-enoyl-ACPNAD+ oxidoreductase (A-specific) | 10-methyl-trans-undec-2-enoyl-ACP + proton + Nicotinamide adenine dinucleotide - reduced => 10-methyl-undecanoyl-ACP + Nicotinamide adenine dinucleotide | cytosol | 1.3.1.9 | EFNG_RS06140 | -
10-methyl-undecanoyl-ACPmalonyl-[acyl-carrier-protein] C-acyltransferase (decarboxylating) | 10-methyl-undecanoyl-ACP + proton + Malonyl-[acyl-carrier protein] => 12-methyl-3-oxo-tridecanoyl-ACP + acyl carrier protein + Carbon dioxide | cytosol | 2.3.1.41 | (EFNG_RS17765 or EFNG_RS06145) and EFNG_RS17790 | -
12-methyl-3-oxo-tridecanoyl-ACPNADP+ oxidoreductase | 12-methyl-3-oxo-tridecanoyl-ACP + proton + Nicotinamide adenine dinucleotide phosphate - reduced <=> 12-methyl-3-hydroxy-tridecanoyl-ACP + Nicotinamide adenine dinucleotide phosphate | cytosol | 1.1.1.100 | EFNG_RS17770 | -
12-methyl-trans-tridec-2-enoyl-ACPNAD+ oxidoreductase (A-specific) | 12-methyl-trans-tridec-2-enoyl-ACP + proton + Nicotinamide adenine dinucleotide - reduced => 12-methyl-tridecanoyl-ACP + Nicotinamide adenine dinucleotide | cytosol | 1.3.1.9 | EFNG_RS06140 | -
12-methyl-tridecanoyl-ACPmalonyl-[acyl-carrier-protein] C-acyltransferase (decarboxylating) | 12-methyl-tridecanoyl-ACP + proton + Malonyl-[acyl-carrier protein] => 14-methyl-3-oxo-pentadecanoyl-ACP + acyl carrier protein + Carbon dioxide | cytosol | 2.3.1.41 | EFNG_RS17790 and (EFNG_RS17765 or EFNG_RS06145) | -
14-methyl-3-oxo-pentadecanoyl-ACPNADP+ oxidoreductase | 14-methyl-3-oxo-pentadecanoyl-ACP + proton + Nicotinamide adenine dinucleotide phosphate - reduced <=> 14-methyl-3-hydroxy-pentadecanoyl-ACP + Nicotinamide adenine dinucleotide phosphate | cytosol | 1.1.1.100 | EFNG_RS17770 | -
14-methyl-trans-pentadec-2-enoyl-ACPNAD+ oxidoreductase (A-specific) | 14-methyl-trans-pentadec-2-enoyl-ACP + proton + Nicotinamide adenine dinucleotide - reduced => 14-methyl-pentadecanoyl-ACP + Nicotinamide adenine dinucleotide | cytosol | 1.3.1.9 | EFNG_RS06140 | -
4-methyl-trans-pent-2-enoyl-ACPNAD+ oxidoreductase (A-specific) | 4-methyl-trans-pent-2-enoyl-ACP + proton + Nicotinamide adenine dinucleotide - reduced => 4-methyl-pentanoyl-ACP + Nicotinamide adenine dinucleotide | cytosol | 1.3.1.9 | EFNG_RS06140 | -
4-methyl-pentanoyl-ACPmalonyl-[acyl-carrier-protein] C-acyltransferase (decarboxylating) | 4-methyl-pentanoyl-ACP + proton + Malonyl-[acyl-carrier protein] => 6-methyl-3-oxo-heptanoyl-ACP + acyl carrier protein + Carbon dioxide | cytosol | 2.3.1.41 | (EFNG_RS06145 or EFNG_RS17765) and EFNG_RS17790 | -
6-methyl-3-oxo-heptanoyl-ACPNADP+ oxidoreductase | 6-methyl-3-oxo-heptanoyl-ACP + proton + Nicotinamide adenine dinucleotide phosphate - reduced <=> 6-methyl-3-hydroxy-heptanoyl-ACP + Nicotinamide adenine dinucleotide phosphate | cytosol | 1.1.1.100 | EFNG_RS17770 | -
6-methyl-trans-hept-2-enoyl-ACPNAD+ oxidoreductase (A-specific) | 6-methyl-trans-hept-2-enoyl-ACP + proton + Nicotinamide adenine dinucleotide - reduced => 6-methyl-heptanoyl-ACP + Nicotinamide adenine dinucleotide | cytosol | 1.3.1.9 | EFNG_RS06140 | -
6-methyl-heptanoyl-ACPmalonyl-[acyl-carrier-protein] C-acyltransferase (decarboxylating) | 6-methyl-heptanoyl-ACP + proton + Malonyl-[acyl-carrier protein] => 8-methyl-3-oxo-nonanoyl-ACP + acyl carrier protein + Carbon dioxide | cytosol | 2.3.1.41 | (EFNG_RS17765 or EFNG_RS06145) and EFNG_RS17790 | -
8-methyl-3-oxo-nonanoyl-ACPNADP+ oxidoreductase | 8-methyl-3-oxo-nonanoyl-ACP + proton + Nicotinamide adenine dinucleotide phosphate - reduced <=> 8-methyl-3-hydroxy-nonanoyl-ACP + Nicotinamide adenine dinucleotide phosphate | cytosol | 1.1.1.100 | EFNG_RS17770 | -
8-methyl-trans-non-2-enoyl-ACPNAD+ oxidoreductase (A-specific) | 8-methyl-trans-non-2-enoyl-ACP + proton + Nicotinamide adenine dinucleotide - reduced => 8-methyl-nonanoyl-ACP + Nicotinamide adenine dinucleotide | cytosol | 1.3.1.9 | EFNG_RS06140 | -
8-methyl-nonanoyl-ACPmalonyl-[acyl-carrier-protein] C-acyltransferase (decarboxylating) | 8-methyl-nonanoyl-ACP + proton + Malonyl-[acyl-carrier protein] => 10-methyl-3-oxo-undecanoyl-ACP + acyl carrier protein + Carbon dioxide | cytosol | 2.3.1.41 | EFNG_RS17790 and (EFNG_RS06145 or EFNG_RS17765) | -
10-methyl-3-oxo-undecanoyl-ACPNADP+ oxidoreductase | 10-methyl-3-oxo-undecanoyl-ACP + proton + Nicotinamide adenine dinucleotide phosphate - reduced <=> 10-methyl-3-hydroxy-undecanoyl-ACP + Nicotinamide adenine dinucleotide phosphate | cytosol | 1.1.1.100 | EFNG_RS17770 | -
3-hydroxyacyl-CoA dehydratase (3-hydroxybutanoyl-CoA) | (S)-3-hydroxybutanoyl-CoA(4-) <=> crotonoyl-CoA(4-) + Water | cytosol | 4.2.1.17 | WP_002357164.1 | -
3-hydroxyacyl-CoA dehydratase (3-hydroxyisobutyryl-CoA) | 2-Methylprop-2-enoyl-CoA + Water => (S)-3-Hydroxyisobutyryl-CoA | cytosol | 4.2.1.17 | WP_002357164.1 | -
3-hydroxyacyl-CoA dehydratase (3-hydroxyoctanoyl-CoA) | (S)-3-Hydroxyoctanoyl-CoA <=> Water + trans-Oct-2-enoyl-CoA | cytosol | 4.2.1.17 | WP_002357164.1 | -
3-hydroxyacyl-CoA dehydratase (3-hydroxydecanoyl-CoA) | (S)-3-Hydroxydecanoyl-CoA <=> trans-Dec-2-enoyl-CoA + Water | cytosol | 4.2.1.17 | WP_002357164.1 | -
3-hydroxyacyl-CoA dehydratase (3-hydroxydodecanoyl-CoA) | (S)-3-Hydroxydodecanoyl-CoA <=> trans-Dodec-2-enoyl-CoA + Water | cytosol | 4.2.1.17 | WP_002357164.1 | -
3-hydroxyacyl-CoA dehydratase (3-hydroxytetradecanoyl-CoA) | (S)-3-Hydroxytetradecanoyl-CoA <=> Water + trans-Tetradec-2-enoyl-CoA | cytosol | 4.2.1.17 | WP_002357164.1 | -
3-hydroxyacyl-CoA dehydratase (3-hydroxyhexadecanoyl-CoA) | (S)-3-Hydroxyhexadecanoyl-CoA <=> Water + trans-Hexadec-2-enoyl-CoA | cytosol | 4.2.1.17 | WP_002357164.1 | -
2-Methylprop-2-enoyl-CoA (2-Methylbut-2-enoyl-CoA) | 2-methylcrotonoyl-CoA(4-) + Water <=> (2S,3S)-3-hydroxy-2-methylbutanoyl-CoA(4-) | cytosol | 4.2.1.17 | WP_002357164.1 | -
Fatty-Acid- Coenzyme A Ligase (Tetradecanoate) | ATP + Coenzyme A + tetradecanoate (n-C14:0) => AMP + Diphosphate + Tetradecanoyl-CoA (n-C14:0CoA) | cytosol | 6.2.1.3 | EFNG_RS06930 | -
C160 Fatty Acid Activation | ATP + Coenzyme A + Hexadecanoate (n-C16:0) => AMP + Palmitoyl-CoA (n-C16:0CoA) + Diphosphate | cytosol | 6.2.1.3 | EFNG_RS06930 | -
Fatty-Acid- Coenzyme A Ligase (Hexadecenoate) | ATP + Coenzyme A + Hexadecenoate (n-C16:1) <=> AMP + Hexadecenoyl-CoA (n-C16:1CoA) + Diphosphate | cytosol | - | EFNG_RS06930 | -
C180 Fatty Acid Activation | ATP + Coenzyme A + octadecanoate (n-C18:0) => AMP + Diphosphate + Stearoyl-CoA (n-C18:0CoA) | cytosol | 6.2.1.3 | EFNG_RS06930 | -
C181 Fatty Acid Activation | ATP + Coenzyme A + octadecenoate (n-C18:1) => AMP + Octadecenoyl-CoA (n-C18:1CoA) + Diphosphate | cytosol | 6.2.1.3 | EFNG_RS06930 | -
fatty-acid--CoA ligase (ANTEISO15) | ATP + Coenzyme A + Fatty acid (Anteiso-C15:0) <=> fa4coa,Anteiso-C15:0 CoA Anteisopentadecanoyl-CoA + AMP + Diphosphate | cytosol | 6.2.1.3 | EFNG_RS06930 | -
fatty-acid--CoA ligase (ANTEISO17) | ATP + Coenzyme A + Fatty acid (Anteiso-C17:0) <=> fa12coa,Anteiso-C17:0 CoA Anteisoheptadecanoyl-CoA + AMP + Diphosphate | cytosol | 6.2.1.3 | EFNG_RS06930 | -
fatty-acid--CoA ligase (ISO14) | ATP + Coenzyme A + Fatty acid (Iso-C14:0) <=> AMP + fa1coa,Iso-C14:0 CoA Isotetradecanoyl-CoA + Diphosphate | cytosol | 6.2.1.3 | EFNG_RS06930 | -
fatty-acid--CoA ligase (ISO15) | ATP + Coenzyme A + Fatty acid (Iso-C15:0) <=> AMP + fa3coa,Iso-C15:0 CoA Isopentadecanoyl-CoA + Diphosphate | cytosol | 6.2.1.3 | EFNG_RS06930 | -
fatty-acid--CoA ligase (ISO16) | ATP + Coenzyme A + Fatty acid (iso-C16:0) <=> AMP + fa6coa,Iso-C16:0 CoA Isohexadecanoyl-CoA + Diphosphate | cytosol | 6.2.1.3 | EFNG_RS06930 | -
fatty-acid--CoA ligase (ISO17) | ATP + Coenzyme A + Fatty acid (Iso-C17:0) <=> AMP + fa11coa, Iso-C17:0 CoA Isoheptadecanoyl-CoA + Diphosphate | cytosol | 6.2.1.3 | EFNG_RS06930 | -
beta-ketoacyl-ACP synthase | Acetyl-ACP + proton + Malonyl-[acyl-carrier protein] => acyl carrier protein + Acetoacetyl-ACP + Carbon dioxide | cytosol | 2.3.1.41 | (EFNG_RS06145 or EFNG_RS17765) and EFNG_RS17790 | -
3-oxoacyl-[acyl-carrier-protein] reductase (n-C4:0) | Acetoacetyl-ACP + proton + Nicotinamide adenine dinucleotide phosphate - reduced <=> (3R)-3-Hydroxyacyl-[acyl-carrier protein] + Nicotinamide adenine dinucleotide phosphate | cytosol | 1.1.1.100 | EFNG_RS17770 | -
3-hydroxyacyl-[acyl-carrier-protein] dehydratase (n-C4:0) | (3R)-3-Hydroxyacyl-[acyl-carrier protein] => But-2-enoyl-[acyl-carrier protein] + Water | cytosol | 4.2.1.59 | - | -
enoyl-[acyl-carrier-protein] reductase (NADH) (n-C4:0) | But-2-enoyl-[acyl-carrier protein] + proton + Nicotinamide adenine dinucleotide - reduced => Butyryl-ACP (n-C4:0ACP) + Nicotinamide adenine dinucleotide | cytosol | 1.3.1.9 | EFNG_RS06140 | -
3-oxoacyl-[acyl-carrier-protein] synthase (n-C6:0) | Butyryl-ACP (n-C4:0ACP) + proton + Malonyl-[acyl-carrier protein] => 3-Oxohexanoyl-[acyl-carrier protein] + acyl carrier protein + Carbon dioxide | cytosol | 2.3.1.41 | (EFNG_RS17765 or EFNG_RS06145) and EFNG_RS17790 | -
3-oxoacyl-[acyl-carrier-protein] reductase (n-C6:0) | 3-Oxohexanoyl-[acyl-carrier protein] + proton + Nicotinamide adenine dinucleotide phosphate - reduced <=> (R)-3-Hydroxyhexanoyl-[acyl-carrier protein] + Nicotinamide adenine dinucleotide phosphate | cytosol | 1.1.1.100 | EFNG_RS17770 | -
3-hydroxyacyl-[acyl-carrier-protein] dehydratase (n-C6:0) | (R)-3-Hydroxyhexanoyl-[acyl-carrier protein] => Water + trans-Hex-2-enoyl-[acyl-carrier protein] | cytosol | 4.2.1.59 | - | -
enoyl-[acyl-carrier-protein] reductase (NADH) (n-C6:0) | proton + Nicotinamide adenine dinucleotide - reduced + trans-Hex-2-enoyl-[acyl-carrier protein] => Hexanoyl-ACP (n-C6:0ACP) + Nicotinamide adenine dinucleotide | cytosol | 1.3.1.9 | EFNG_RS06140 | -
3-oxoacyl-[acyl-carrier-protein] synthase (n-C8:0) | proton + Hexanoyl-ACP (n-C6:0ACP) + Malonyl-[acyl-carrier protein] => 3-Oxooctanoyl-[acyl-carrier protein] + acyl carrier protein + Carbon dioxide | cytosol | 2.3.1.41 | (EFNG_RS17765 or EFNG_RS06145) and EFNG_RS17790 | -
3-oxoacyl-[acyl-carrier-protein] reductase (n-C8:0) | 3-Oxooctanoyl-[acyl-carrier protein] + proton + Nicotinamide adenine dinucleotide phosphate - reduced <=> (R)-3-Hydroxyoctanoyl-[acyl-carrier protein] + Nicotinamide adenine dinucleotide phosphate | cytosol | 1.1.1.100 | EFNG_RS17770 | -
3-hydroxyacyl-[acyl-carrier-protein] dehydratase (n-C8:0) | (R)-3-Hydroxyoctanoyl-[acyl-carrier protein] => Water + trans-Oct-2-enoyl-[acyl-carrier protein] | cytosol | 4.2.1.59 | - | -
enoyl-[acyl-carrier-protein] reductase (NADH) (n-C8:0) | proton + Nicotinamide adenine dinucleotide - reduced + trans-Oct-2-enoyl-[acyl-carrier protein] => Nicotinamide adenine dinucleotide + Octanoyl-ACP (n-C8:0ACP) | cytosol | 1.3.1.9 | EFNG_RS06140 | -
3-oxoacyl-[acyl-carrier-protein] synthase (n-C10:0) | proton + Malonyl-[acyl-carrier protein] + Octanoyl-ACP (n-C8:0ACP) => 3-Oxodecanoyl-[acyl-carrier protein] + acyl carrier protein + Carbon dioxide | cytosol | 2.3.1.41 | (EFNG_RS17765 or EFNG_RS06145) and EFNG_RS17790 | -
3-oxoacyl-[acyl-carrier-protein] reductase (n-C10:0) | 3-Oxodecanoyl-[acyl-carrier protein] + proton + Nicotinamide adenine dinucleotide phosphate - reduced <=> (R)-3-Hydroxydecanoyl-[acyl-carrier protein] + Nicotinamide adenine dinucleotide phosphate | cytosol | 1.1.1.100 | EFNG_RS17770 | -
3-hydroxyacyl-[acyl-carrier-protein] dehydratase (n-C10:0) | (R)-3-Hydroxydecanoyl-[acyl-carrier protein] => Water + trans-Dec-2-enoyl-[acyl-carrier protein] | cytosol | 4.2.1.59 | - | -
enoyl-[acyl-carrier-protein] reductase (NADH) (n-C10:0) | proton + Nicotinamide adenine dinucleotide - reduced + trans-Dec-2-enoyl-[acyl-carrier protein] => Decanoyl-ACP (n-C10:0ACP) + Nicotinamide adenine dinucleotide | cytosol | 1.3.1.9 | EFNG_RS06140 | -
3-oxoacyl-[acyl-carrier-protein] synthase (n-C12:0) | Decanoyl-ACP (n-C10:0ACP) + proton + Malonyl-[acyl-carrier protein] => 3-Oxododecanoyl-[acyl-carrier protein] + acyl carrier protein + Carbon dioxide | cytosol | 2.3.1.41 | (EFNG_RS06145 or EFNG_RS17765) and EFNG_RS17790 | -
3-oxoacyl-[acyl-carrier-protein] reductase (n-C12:0) | 3-Oxododecanoyl-[acyl-carrier protein] + proton + Nicotinamide adenine dinucleotide phosphate - reduced <=> (R)-3-Hydroxydodecanoyl-[acyl-carrier protein] + Nicotinamide adenine dinucleotide phosphate | cytosol | 1.1.1.100 | EFNG_RS17770 | -
3-hydroxyacyl-[acyl-carrier-protein] dehydratase (n-C12:0) | (R)-3-Hydroxydodecanoyl-[acyl-carrier protein] => Water + trans-Dodec-2-enoyl-[acyl-carrier protein] | cytosol | 4.2.1.59 | - | -
enoyl-[acyl-carrier-protein] reductase (NADH) (n-C12:0) | proton + Nicotinamide adenine dinucleotide - reduced + trans-Dodec-2-enoyl-[acyl-carrier protein] => Dodecanoyl-ACP (n-C12:0ACP) + Nicotinamide adenine dinucleotide | cytosol | 1.3.1.9 | EFNG_RS06140 | -
3-oxoacyl-[acyl-carrier-protein] synthase (n-C14:0) | Dodecanoyl-ACP (n-C12:0ACP) + proton + Malonyl-[acyl-carrier protein] => 3-Oxotetradecanoyl-[acyl-carrier protein] + acyl carrier protein + Carbon dioxide | cytosol | 2.3.1.41 | (EFNG_RS17765 or EFNG_RS06145) and EFNG_RS17790 | -
3-oxoacyl-[acyl-carrier-protein] reductase (n-C14:0) | 3-Oxotetradecanoyl-[acyl-carrier protein] + proton + Nicotinamide adenine dinucleotide phosphate - reduced <=> (R)-3-Hydroxytetradecanoyl-[acyl-carrier protein] + Nicotinamide adenine dinucleotide phosphate | cytosol | 1.1.1.100 | EFNG_RS17770 | -
3-hydroxyacyl-[acyl-carrier-protein] dehydratase (n-C14:0) | (R)-3-Hydroxytetradecanoyl-[acyl-carrier protein] => Water + trans-Tetradec-2-enoyl-[acyl-carrier protein] | cytosol | 4.2.1.59 | - | -
enoyl-[acyl-carrier-protein] reductase (NADH) (n-C14:0) | proton + Nicotinamide adenine dinucleotide - reduced + trans-Tetradec-2-enoyl-[acyl-carrier protein] => Myristoyl-ACP (n-C14:0ACP) + Nicotinamide adenine dinucleotide | cytosol | 1.3.1.9 | EFNG_RS06140 | -
3-oxoacyl-[acyl-carrier-protein] synthase (n-C16:0) | proton + Malonyl-[acyl-carrier protein] + Myristoyl-ACP (n-C14:0ACP) => 3-Oxohexadecanoyl-[acyl-carrier protein] + acyl carrier protein + Carbon dioxide | cytosol | 2.3.1.41 | (EFNG_RS06145 or EFNG_RS17765) and EFNG_RS17790 | -
3-oxoacyl-[acyl-carrier-protein] reductase (n-C16:0) | 3-Oxohexadecanoyl-[acyl-carrier protein] + proton + Nicotinamide adenine dinucleotide phosphate - reduced <=> R-3-hydroxypalmitoyl-[acyl-carrier protein] + Nicotinamide adenine dinucleotide phosphate | cytosol | 1.1.1.100 | EFNG_RS17770 | -
3-hydroxyacyl-[acyl-carrier-protein] dehydratase (n-C16:0) | R-3-hydroxypalmitoyl-[acyl-carrier protein] => Water + trans-Hexadec-2-enoyl-[acyl-carrier protein] | cytosol | 4.2.1.59 | - | -
enoyl-[acyl-carrier-protein] reductase (NADH) (n-C16:0) | proton + Nicotinamide adenine dinucleotide - reduced + trans-Hexadec-2-enoyl-[acyl-carrier protein] => Nicotinamide adenine dinucleotide + Palmitoyl-ACP (n-C16:0ACP) | cytosol | 1.3.1.9 | EFNG_RS06140 | -
3-oxoacyl-[acyl-carrier-protein] synthase (n-C18:0) | proton + Malonyl-[acyl-carrier protein] + Palmitoyl-ACP (n-C16:0ACP) => 3-Oxooctadecanoyl-[acyl-carrier protein] + acyl carrier protein + Carbon dioxide | cytosol | 2.3.1.41 | EFNG_RS17790 and (EFNG_RS06145 or EFNG_RS17765) | -
3-oxoacyl-[acyl-carrier-protein] reductase (n-C18:0) | 3-Oxooctadecanoyl-[acyl-carrier protein] + proton + Nicotinamide adenine dinucleotide phosphate - reduced <=> (R)-3-Hydroxyoctadecanoyl-[acyl-carrier protein] + Nicotinamide adenine dinucleotide phosphate | cytosol | 1.1.1.100 | EFNG_RS17770 | -
3-hydroxyacyl-[acyl-carrier-protein] dehydratase (n-C18:0) | (R)-3-Hydroxyoctadecanoyl-[acyl-carrier protein] => Water + trans-octadec-2-enoyl-[acyl-carrier protein] | cytosol | 4.2.1.59 | - | -
enoyl-[acyl-carrier-protein] reductase (NADH) (n-C18:0) | proton + Nicotinamide adenine dinucleotide - reduced + trans-octadec-2-enoyl-[acyl-carrier protein] => Nicotinamide adenine dinucleotide + Octadecanoyl-ACP (n-C18:0ACP) | cytosol | 1.3.1.9 | EFNG_RS06140 | -

Genes: EFNG_RS17770, EFNG_RS17765, EFNG_RS06145, EFNG_RS17790, EFNG_RS06140, WP_002357164.1, EFNG_RS06930

Subsystem: Fatty acid synthesis